Fatty acid metabolism - Streptomyces lividans
KEGG pathway slv01212
Organism: Streptomyces lividans (Prokaryotes > Bacteria > Actinomycetota > Streptomyces)
Derived from the reference map by orthology, which does not show that the pathway is active here.
Class: Pathway map

beta-Oxidation (module M00087, complete in this genome)
Step 1: Palmitoyl-CoA => trans-Hexadec-2-enoyl-CoA. Palmitoyl-CoA + FAD <=> trans-Hexadec-2-enoyl-CoA + FADH2 (R01279, EC 1.3.3.6, 1.3.8.7, 1.3.8.8). Catalysed by acyl-CoA oxidase: SLIV_21455; acyl-CoA dehydrogenase: SLIV_08695, SLIV_29290; long-chain-acyl-CoA dehydrogenase: SLIV_04585, SLIV_23805.
Step 2: trans-Hexadec-2-enoyl-CoA <=> (S)-3-Hydroxyhexadecanoyl-CoA. (S)-3-Hydroxyhexadecanoyl-CoA <=> trans-Hexadec-2-enoyl-CoA + H2O (R04738, EC 4.2.1.17). Catalysed by enoyl-CoA hydratase: SLIV_11210; 3-hydroxyacyl-CoA dehydrogenase / enoyl-CoA hydratase / 3-hydroxybutyryl-CoA epimerase: SLIV_04575, SLIV_04850.
Step 3: (S)-3-Hydroxyhexadecanoyl-CoA <=> 3-Oxopalmitoyl-CoA. (S)-3-Hydroxyhexadecanoyl-CoA + NAD+ <=> 3-Oxopalmitoyl-CoA + NADH + H+ (R04737, EC 1.1.1.35). Catalysed by 3-hydroxyacyl-CoA dehydrogenase / enoyl-CoA hydratase / 3-hydroxybutyryl-CoA epimerase: SLIV_04575, SLIV_04850.
Step 4: 3-Oxopalmitoyl-CoA <=> Tetradecanoyl-CoA + Acetyl-CoA. Tetradecanoyl-CoA + Acetyl-CoA <=> CoA + 3-Oxopalmitoyl-CoA (R03991, EC 2.3.1.16). Catalysed by acetyl-CoA acyltransferase: SLIV_08010, fadA (SLIV_31170).
Step 5: Tetradecanoyl-CoA => trans-Tetradec-2-enoyl-CoA. Tetradecanoyl-CoA + FAD <=> trans-Tetradec-2-enoyl-CoA + FADH2 (R03990, EC 1.3.3.6, 1.3.8.7, 1.3.8.8). Catalysed by acyl-CoA oxidase: SLIV_21455; acyl-CoA dehydrogenase: SLIV_08695, SLIV_29290; long-chain-acyl-CoA dehydrogenase: SLIV_04585, SLIV_23805.
Step 6: trans-Tetradec-2-enoyl-CoA <=> (S)-3-Hydroxytetradecanoyl-CoA. (S)-3-Hydroxytetradecanoyl-CoA <=> trans-Tetradec-2-enoyl-CoA + H2O (R04740, EC 4.2.1.17). Catalysed by enoyl-CoA hydratase: SLIV_11210; 3-hydroxyacyl-CoA dehydrogenase / enoyl-CoA hydratase / 3-hydroxybutyryl-CoA epimerase: SLIV_04575, SLIV_04850.
Step 7: (S)-3-Hydroxytetradecanoyl-CoA <=> 3-Oxotetradecanoyl-CoA. (S)-3-Hydroxytetradecanoyl-CoA + NAD+ <=> 3-Oxotetradecanoyl-CoA + NADH (R04739, EC 1.1.1.35). Catalysed by 3-hydroxyacyl-CoA dehydrogenase / enoyl-CoA hydratase / 3-hydroxybutyryl-CoA epimerase: SLIV_04575, SLIV_04850.
Step 8: 3-Oxotetradecanoyl-CoA <=> Lauroyl-CoA + Acetyl-CoA. Lauroyl-CoA + Acetyl-CoA <=> CoA + 3-Oxotetradecanoyl-CoA (R03858, EC 2.3.1.16). Catalysed by acetyl-CoA acyltransferase: SLIV_08010, fadA.
Step 9: Lauroyl-CoA => 2-trans-Dodecenoyl-CoA. Lauroyl-CoA + FAD <=> 2-trans-Dodecenoyl-CoA + FADH2 (R03857, EC 1.3.3.6, 1.3.8.7, 1.3.8.8). Catalysed by acyl-CoA oxidase: SLIV_21455; acyl-CoA dehydrogenase: SLIV_08695, SLIV_29290; long-chain-acyl-CoA dehydrogenase: SLIV_04585, SLIV_23805.
Step 10: 2-trans-Dodecenoyl-CoA <=> (S)-3-Hydroxydodecanoyl-CoA. (S)-3-Hydroxydodecanoyl-CoA <=> 2-trans-Dodecenoyl-CoA + H2O (R04170, EC 4.2.1.17). Catalysed by enoyl-CoA hydratase: SLIV_11210; 3-hydroxyacyl-CoA dehydrogenase / enoyl-CoA hydratase / 3-hydroxybutyryl-CoA epimerase: SLIV_04575, SLIV_04850.
Step 11: (S)-3-Hydroxydodecanoyl-CoA <=> 3-Oxododecanoyl-CoA. (S)-3-Hydroxydodecanoyl-CoA + NAD+ <=> 3-Oxododecanoyl-CoA + NADH + H+ (R04741, EC 1.1.1.35). Catalysed by 3-hydroxyacyl-CoA dehydrogenase / enoyl-CoA hydratase / 3-hydroxybutyryl-CoA epimerase: SLIV_04575, SLIV_04850.
Step 12: 3-Oxododecanoyl-CoA <=> Decanoyl-CoA + Acetyl-CoA. Decanoyl-CoA + Acetyl-CoA <=> CoA + 3-Oxododecanoyl-CoA (R04742, EC 2.3.1.16). Catalysed by acetyl-CoA acyltransferase: SLIV_08010, fadA.
Step 13: Decanoyl-CoA => trans-Dec-2-enoyl-CoA. Decanoyl-CoA + FAD <=> trans-Dec-2-enoyl-CoA + FADH2 (R04754, EC 1.3.3.6, 1.3.8.7, 1.3.8.8). Catalysed by acyl-CoA oxidase: SLIV_21455; acyl-CoA dehydrogenase: SLIV_08695, SLIV_29290; long-chain-acyl-CoA dehydrogenase: SLIV_04585, SLIV_23805.
Step 14: trans-Dec-2-enoyl-CoA <=> (S)-Hydroxydecanoyl-CoA. (S)-Hydroxydecanoyl-CoA <=> trans-Dec-2-enoyl-CoA + H2O (R04744, EC 4.2.1.17). Catalysed by enoyl-CoA hydratase: SLIV_11210; 3-hydroxyacyl-CoA dehydrogenase / enoyl-CoA hydratase / 3-hydroxybutyryl-CoA epimerase: SLIV_04575, SLIV_04850.
Step 15: (S)-Hydroxydecanoyl-CoA <=> 3-Oxodecanoyl-CoA. Reaction R04743. No gene is listed for this step.
Step 16: 3-Oxodecanoyl-CoA <=> Octanoyl-CoA + Acetyl-CoA. Octanoyl-CoA + Acetyl-CoA <=> CoA + 3-Oxodecanoyl-CoA (R03778, EC 2.3.1.16). Catalysed by acetyl-CoA acyltransferase: SLIV_08010, fadA.
Step 17: Octanoyl-CoA => trans-Oct-2-enoyl-CoA. Octanoyl-CoA + FAD <=> trans-Oct-2-enoyl-CoA + FADH2 (R03777, EC 1.3.3.6, 1.3.8.7, 1.3.8.8). Catalysed by acyl-CoA oxidase: SLIV_21455; acyl-CoA dehydrogenase: SLIV_08695, SLIV_29290; long-chain-acyl-CoA dehydrogenase: SLIV_04585, SLIV_23805.
Step 18: trans-Oct-2-enoyl-CoA <=> (S)-3-Hydroxyoctanoyl-CoA. (S)-3-Hydroxyoctanoyl-CoA <=> trans-Oct-2-enoyl-CoA + H2O (R04746, EC 4.2.1.17). Catalysed by enoyl-CoA hydratase: SLIV_11210; 3-hydroxyacyl-CoA dehydrogenase / enoyl-CoA hydratase / 3-hydroxybutyryl-CoA epimerase: SLIV_04575, SLIV_04850.
Step 19: (S)-3-Hydroxyoctanoyl-CoA <=> 3-Oxooctanoyl-CoA. (S)-3-Hydroxyoctanoyl-CoA + NAD+ <=> 3-Oxooctanoyl-CoA + NADH + H+ (R04745, EC 1.1.1.35). Catalysed by 3-hydroxyacyl-CoA dehydrogenase / enoyl-CoA hydratase / 3-hydroxybutyryl-CoA epimerase: SLIV_04575, SLIV_04850.
Step 20: 3-Oxooctanoyl-CoA <=> Hexanoyl-CoA + Acetyl-CoA. Hexanoyl-CoA + Acetyl-CoA <=> CoA + 3-Oxooctanoyl-CoA (R04747, EC 2.3.1.16). Catalysed by acetyl-CoA acyltransferase: SLIV_08010, fadA.
Step 21: Hexanoyl-CoA => trans-Hex-2-enoyl-CoA. Hexanoyl-CoA + FAD <=> trans-Hex-2-enoyl-CoA + FADH2 (R04751, EC 1.3.3.6, 1.3.8.7, 1.3.8.8). Catalysed by acyl-CoA oxidase: SLIV_21455; acyl-CoA dehydrogenase: SLIV_08695, SLIV_29290; long-chain-acyl-CoA dehydrogenase: SLIV_04585, SLIV_23805.
Step 22: trans-Hex-2-enoyl-CoA <=> (S)-Hydroxyhexanoyl-CoA. (S)-Hydroxyhexanoyl-CoA <=> trans-Hex-2-enoyl-CoA + H2O (R04749, EC 4.2.1.17). Catalysed by enoyl-CoA hydratase: SLIV_11210; 3-hydroxyacyl-CoA dehydrogenase / enoyl-CoA hydratase / 3-hydroxybutyryl-CoA epimerase: SLIV_04575, SLIV_04850.
Step 23: (S)-Hydroxyhexanoyl-CoA <=> 3-Oxohexanoyl-CoA. (S)-Hydroxyhexanoyl-CoA + NAD+ <=> 3-Oxohexanoyl-CoA + NADH + H+ (R04748, EC 1.1.1.35). Catalysed by 3-hydroxyacyl-CoA dehydrogenase / enoyl-CoA hydratase / 3-hydroxybutyryl-CoA epimerase: SLIV_04575, SLIV_04850.
Step 24: 3-Oxohexanoyl-CoA <=> Butanoyl-CoA + Acetyl-CoA. Acetyl-CoA + Butanoyl-CoA <=> CoA + 3-Oxohexanoyl-CoA (R01177, EC 2.3.1.16, 2.3.1.9). Catalysed by acetyl-CoA C-acetyltransferase: SLIV_04580, SLIV_04855, SLIV_11500, SLIV_15765, paaJ (SLIV_22300); acetyl-CoA acyltransferase: SLIV_08010, fadA.
Step 25: Butanoyl-CoA <=> Crotonoyl-CoA. Butanoyl-CoA + FAD <=> FADH2 + Crotonoyl-CoA (R01175, EC 1.3.3.6, 1.3.8.7). Catalysed by acyl-CoA oxidase: SLIV_21455; acyl-CoA dehydrogenase: SLIV_08695, SLIV_29290.
Step 26: Crotonoyl-CoA <=> (S)-3-Hydroxybutanoyl-CoA. (S)-3-Hydroxybutanoyl-CoA <=> Crotonoyl-CoA + H2O (R03026, EC 4.2.1.17). Catalysed by enoyl-CoA hydratase: SLIV_11210; 3-hydroxyacyl-CoA dehydrogenase / enoyl-CoA hydratase / 3-hydroxybutyryl-CoA epimerase: SLIV_04575, SLIV_04850.
Step 27: (S)-3-Hydroxybutanoyl-CoA <=> Acetoacetyl-CoA. (S)-3-Hydroxybutanoyl-CoA + NAD+ <=> Acetoacetyl-CoA + NADH + H+ (R01975, EC 1.1.1.35). Catalysed by 3-hydroxyacyl-CoA dehydrogenase / enoyl-CoA hydratase / 3-hydroxybutyryl-CoA epimerase: SLIV_04575, SLIV_04850.
Step 28: Acetoacetyl-CoA <=> Acetyl-CoA. 2 Acetyl-CoA <=> CoA + Acetoacetyl-CoA (R00238, EC 2.3.1.16, 2.3.1.9). Catalysed by acetyl-CoA C-acetyltransferase: SLIV_04580, SLIV_04855, SLIV_11500, SLIV_15765, paaJ; acetyl-CoA acyltransferase: SLIV_08010, fadA.

Fatty acid biosynthesis, initiation (module M00082, partly present)
Step 1: Acetyl-CoA => Malonyl-CoA. ATP + Acetyl-CoA + HCO3- <=> ADP + Orthophosphate + Malonyl-CoA (R00742, EC 6.4.1.2). Catalysed by acetyl-CoA/propionyl-CoA/long-chain acyl-CoA carboxylase, biotin carboxylase, biotin carboxyl carrier protein: bccA1 (SLIV_06790), bccA2 (SLIV_13770).
Step 2: Malonyl-CoA => Malonyl-[acyl-carrier protein]. Malonyl-CoA + Acyl-carrier protein <=> CoA + Malonyl-[acyl-carrier protein] (R01626, EC 2.3.1.39). Catalysed by [acyl-carrier-protein] S-malonyltransferase: fabD (SLIV_25765).
Step 3: From the substrate of step 1: Acetyl-CoA => Acetyl-[acyl-carrier protein]. Reaction R01624. No gene is listed for this step.
Step 4: Acetyl-[acyl-carrier protein] + Malonyl-[acyl-carrier protein] => Acetoacetyl-[acp]. Acetyl-[acyl-carrier protein] + Malonyl-[acyl-carrier protein] <=> Acetoacetyl-[acp] + CO2 + Acyl-carrier protein (R04355, EC 2.3.1.179). Catalysed by 3-oxoacyl-[acyl-carrier-protein] synthase II: SLIV_21450, SLIV_25750, SLIV_35200.
  Alternative to steps 3-4: Acetyl-CoA + Malonyl-[acyl-carrier protein] => Acetoacetyl-[acp]. Acetyl-CoA + Malonyl-[acyl-carrier protein] <=> Acetoacetyl-[acp] + CoA + CO2 (R10707, EC 2.3.1.180). Catalysed by 3-oxoacyl-[acyl-carrier-protein] synthase III: fabH4 (SLIV_05605), fabH2 (SLIV_21460), fabH1 (SLIV_25760), SLIV_31435.

Further reactions
  Acetoacetyl-[acp] => (3R)-3-Hydroxybutanoyl-[acyl-carrier protein]. (3R)-3-Hydroxybutanoyl-[acyl-carrier protein] + NADP+ <=> Acetoacetyl-[acp] + NADPH + H+ (R04533, EC 1.1.1.100). Catalysed by 3-oxoacyl-[acyl-carrier protein] reductase: SLIV_00320, SLIV_02965, SLIV_06825, SLIV_06900, SLIV_12180, SLIV_14930, SLIV_15770, SLIV_28560, fabG (SLIV_28645), SLIV_31045, SLIV_36290.
  Butyryl-[acp] + Malonyl-[acyl-carrier protein] => 3-Oxohexanoyl-[acp]. Butyryl-[acp] + Malonyl-[acyl-carrier protein] <=> 3-Oxohexanoyl-[acp] + CO2 + Acyl-carrier protein (R04952, EC 2.3.1.179). Catalysed by 3-oxoacyl-[acyl-carrier-protein] synthase II: SLIV_21450, SLIV_25750, SLIV_35200.
  3-Oxohexanoyl-[acp] => (3R)-3-Hydroxyhexanoyl-[acyl-carrier protein]. (3R)-3-Hydroxyhexanoyl-[acyl-carrier protein] + NADP+ <=> 3-Oxohexanoyl-[acp] + NADPH + H+ (R04953, EC 1.1.1.100). Catalysed by 3-oxoacyl-[acyl-carrier protein] reductase: SLIV_00320, SLIV_02965, SLIV_06825, SLIV_06900, SLIV_12180, SLIV_14930, SLIV_15770, SLIV_28560, fabG, SLIV_31045, SLIV_36290.
  Hexanoyl-[acp] + Malonyl-[acyl-carrier protein] => 3-Oxooctanoyl-[acp]. Hexanoyl-[acp] + Malonyl-[acyl-carrier protein] <=> 3-Oxooctanoyl-[acp] + CO2 + Acyl-carrier protein (R04957, EC 2.3.1.179). Catalysed by 3-oxoacyl-[acyl-carrier-protein] synthase II: SLIV_21450, SLIV_25750, SLIV_35200.
  3-Oxooctanoyl-[acp] => (3R)-3-Hydroxyoctanoyl-[acyl-carrier protein]. (3R)-3-Hydroxyoctanoyl-[acyl-carrier protein] + NADP+ <=> 3-Oxooctanoyl-[acp] + NADPH + H+ (R04536, EC 1.1.1.100). Catalysed by 3-oxoacyl-[acyl-carrier protein] reductase: SLIV_00320, SLIV_02965, SLIV_06825, SLIV_06900, SLIV_12180, SLIV_14930, SLIV_15770, SLIV_28560, fabG, SLIV_31045, SLIV_36290.
  Octanoyl-[acp] + Malonyl-[acyl-carrier protein] => 3-Oxodecanoyl-[acp]. Octanoyl-[acp] + Malonyl-[acyl-carrier protein] <=> 3-Oxodecanoyl-[acp] + CO2 + Acyl-carrier protein (R04960, EC 2.3.1.179). Catalysed by 3-oxoacyl-[acyl-carrier-protein] synthase II: SLIV_21450, SLIV_25750, SLIV_35200.
  3-Oxodecanoyl-[acp] => (3R)-3-Hydroxydecanoyl-[acyl-carrier protein]. (3R)-3-Hydroxydecanoyl-[acyl-carrier protein] + NADP+ <=> 3-Oxodecanoyl-[acp] + NADPH (R04534, EC 1.1.1.100). Catalysed by 3-oxoacyl-[acyl-carrier protein] reductase: SLIV_00320, SLIV_02965, SLIV_06825, SLIV_06900, SLIV_12180, SLIV_14930, SLIV_15770, SLIV_28560, fabG, SLIV_31045, SLIV_36290.
  Decanoyl-[acp] + Malonyl-[acyl-carrier protein] => 3-Oxododecanoyl-[acp]. Decanoyl-[acp] + Malonyl-[acyl-carrier protein] <=> 3-Oxododecanoyl-[acp] + CO2 + Acyl-carrier protein (R04963, EC 2.3.1.179). Catalysed by 3-oxoacyl-[acyl-carrier-protein] synthase II: SLIV_21450, SLIV_25750, SLIV_35200.
  3-Oxododecanoyl-[acp] => (3R)-3-Hydroxydodecanoyl-[acyl-carrier protein]. (3R)-3-Hydroxydodecanoyl-[acyl-carrier protein] + NADP+ <=> 3-Oxododecanoyl-[acp] + NADPH + H+ (R04964, EC 1.1.1.100). Catalysed by 3-oxoacyl-[acyl-carrier protein] reductase: SLIV_00320, SLIV_02965, SLIV_06825, SLIV_06900, SLIV_12180, SLIV_14930, SLIV_15770, SLIV_28560, fabG, SLIV_31045, SLIV_36290.
  Dodecanoyl-[acyl-carrier protein] + Malonyl-[acyl-carrier protein] => 3-Oxotetradecanoyl-[acp]. Dodecanoyl-[acyl-carrier protein] + Malonyl-[acyl-carrier protein] <=> 3-Oxotetradecanoyl-[acp] + CO2 + Acyl-carrier protein (R04726, EC 2.3.1.179). Catalysed by 3-oxoacyl-[acyl-carrier-protein] synthase II: SLIV_21450, SLIV_25750, SLIV_35200.
  3-Oxotetradecanoyl-[acp] => (3R)-3-Hydroxytetradecanoyl-[acyl-carrier protein]. (3R)-3-Hydroxytetradecanoyl-[acyl-carrier protein] + NADP+ <=> 3-Oxotetradecanoyl-[acp] + NADPH + H+ (R04566, EC 1.1.1.100). Catalysed by 3-oxoacyl-[acyl-carrier protein] reductase: SLIV_00320, SLIV_02965, SLIV_06825, SLIV_06900, SLIV_12180, SLIV_14930, SLIV_15770, SLIV_28560, fabG, SLIV_31045, SLIV_36290.
  Tetradecanoyl-[acp] + Malonyl-[acyl-carrier protein] => 3-Oxohexadecanoyl-[acp]. Tetradecanoyl-[acp] + Malonyl-[acyl-carrier protein] <=> 3-Oxohexadecanoyl-[acp] + CO2 + Acyl-carrier protein (R04968, EC 2.3.1.179). Catalysed by 3-oxoacyl-[acyl-carrier-protein] synthase II: SLIV_21450, SLIV_25750, SLIV_35200.
  3-Oxohexadecanoyl-[acp] => (3R)-3-Hydroxypalmitoyl-[acyl-carrier protein]. (3R)-3-Hydroxypalmitoyl-[acyl-carrier protein] + NADP+ <=> 3-Oxohexadecanoyl-[acp] + NADPH + H+ (R04543, EC 1.1.1.100). Catalysed by 3-oxoacyl-[acyl-carrier protein] reductase: SLIV_00320, SLIV_02965, SLIV_06825, SLIV_06900, SLIV_12180, SLIV_14930, SLIV_15770, SLIV_28560, fabG, SLIV_31045, SLIV_36290.
  (6Z,9Z,12Z,15Z,18Z,21Z)-Tetracosahexaenoyl-CoA => (2E,6Z,9Z,12Z,15Z,18Z,21Z)-Tetracosaheptaenoyl-CoA. (6Z,9Z,12Z,15Z,18Z,21Z)-Tetracosahexaenoyl-CoA + Oxygen <=> (2E,6Z,9Z,12Z,15Z,18Z,21Z)-Tetracosaheptaenoyl-CoA + Hydrogen peroxide (R07934, EC 1.3.3.6). Catalysed by acyl-CoA oxidase: SLIV_21455.
  (6Z,9Z,12Z,15Z,18Z)-Tetracosapentaenoyl-CoA => (2E,6Z,9Z,12Z,15Z,18Z)-Tetracosahexaenoyl-CoA. (6Z,9Z,12Z,15Z,18Z)-Tetracosapentaenoyl-CoA + Oxygen <=> (2E,6Z,9Z,12Z,15Z,18Z)-Tetracosahexaenoyl-CoA + Hydrogen peroxide (R07950, EC 1.3.3.6). Catalysed by acyl-CoA oxidase: SLIV_21455.
  Hexadecanoic acid => Palmitoyl-CoA. ATP + Hexadecanoic acid + CoA <=> AMP + Palmitoyl-CoA + Diphosphate (R01280, EC 6.2.1.3). Catalysed by long-chain-fatty-acid---CoA ligase: SLIV_02650, SLIV_04410, fadD15a (SLIV_05670), SLIV_15760, SLIV_24070, SLIV_24880, fadD15b (SLIV_27050), SLIV_31135.
  Hexadecanoyl-[acp] => 3-Oxostearoyl-[acp]. Hexadecanoyl-[acp] + Malonyl-[acyl-carrier protein] <=> 3-Oxostearoyl-[acp] + Acyl-carrier protein + CO2 (R07762, EC 2.3.1.179). Catalysed by 3-oxoacyl-[acyl-carrier-protein] synthase II: SLIV_21450, SLIV_25750, SLIV_35200.
  3-Oxostearoyl-[acp] => (3R)-3-Hydroxyoctadecanoyl-[acyl-carrier protein]. 3-Oxostearoyl-[acp] + NADPH + H+ <=> (3R)-3-Hydroxyoctadecanoyl-[acyl-carrier protein] + NADP+ (R07763, EC 1.1.1.100). Catalysed by 3-oxoacyl-[acyl-carrier protein] reductase: SLIV_00320, SLIV_02965, SLIV_06825, SLIV_06900, SLIV_12180, SLIV_14930, SLIV_15770, SLIV_28560, fabG, SLIV_31045, SLIV_36290.
  Links Octadecanoyl-[acyl-carrier protein] and Oleoyl-[acyl-carrier protein]. Octadecanoyl-[acyl-carrier protein] + 2 Reduced ferredoxin + Oxygen + 2 H+ <=> Oleoyl-[acyl-carrier protein] + 2 Oxidized ferredoxin + 2 H2O (R03370, EC 1.14.19.2). Catalysed by acyl-[acyl-carrier protein] desaturase: desA1 (SLIV_04925).
  Links Stearoyl-CoA and Oleoyl-CoA. Stearoyl-CoA + 2 Ferrocytochrome b5 + Oxygen + 2 H+ <=> Oleoyl-CoA + 2 Ferricytochrome b5 + 2 H2O (R02222, EC 1.14.19.1). Catalysed by stearoyl-CoA desaturase (Delta-9 desaturase): SLIV_22040.

Modules complete in this genome
  beta-Oxidation, acyl-CoA synthesis (M00086)
  beta-Oxidation (M00087)
